Mus musculus (SchroederLabWSU/ecMMU1868-TPS): Transport, extracellular (part 14 of 34)
Organism: Mus musculus
6163 reactions and 291 genes.

reaction | equation | compartment | EC | gene rule | PMID
r2369_REV_EXP_3: Organic anion transporter 5 Utilized transport (reversible) | Prostaglandin I2 [cytoplasm] => Prostaglandin I2 [extracellular] | several | - | Slc22a26 | -
r2307: Resistance-Nodulation-Cell Division (RND) TCDB:2.A.60.1.5 | S-Glutathionyl-Ethacrynic-Acid [cytoplasm] + Bicarbonate [cytoplasm] + Prostaglandin I2 [extracellular] => S-Glutathionyl-Ethacrynic-Acid [extracellular] + Bicarbonate [extracellular] + Prostaglandin I2 [cytoplasm] | several | - | Slco2b1 | -
r2369_REV_EXP_4: Organic anion transporter 5 Utilized transport (reversible) | Prostaglandin I2 [cytoplasm] => Prostaglandin I2 [extracellular] | several | - | Slc22a29 | -
r2369_EXP_1: Organic anion transporter 5 Utilized transport | Prostaglandin I2 [extracellular] => Prostaglandin I2 [cytoplasm] | several | - | Slc22a27 | -
r2369_REV_EXP_5: Organic anion transporter 5 Utilized transport (reversible) | Prostaglandin I2 [cytoplasm] => Prostaglandin I2 [extracellular] | several | - | Slc22a30 | -
r2369_EXP_2: Organic anion transporter 5 Utilized transport | Prostaglandin I2 [extracellular] => Prostaglandin I2 [cytoplasm] | several | - | Slc22a19 | -
r2369_REV_EXP_6: Organic anion transporter 5 Utilized transport (reversible) | Prostaglandin I2 [cytoplasm] => Prostaglandin I2 [extracellular] | several | - | Slc22a28 | -
r2369_EXP_3: Organic anion transporter 5 Utilized transport | Prostaglandin I2 [extracellular] => Prostaglandin I2 [cytoplasm] | several | - | Slc22a26 | -
r2369_EXP_4: Organic anion transporter 5 Utilized transport | Prostaglandin I2 [extracellular] => Prostaglandin I2 [cytoplasm] | several | - | Slc22a29 | -
r2369_EXP_5: Organic anion transporter 5 Utilized transport | Prostaglandin I2 [extracellular] => Prostaglandin I2 [cytoplasm] | several | - | Slc22a30 | -
r2369_EXP_6: Organic anion transporter 5 Utilized transport | Prostaglandin I2 [extracellular] => Prostaglandin I2 [cytoplasm] | several | - | Slc22a28 | -
UDCA3St_EXP_2: Ursodeoxycholic acid 3-sulfate transport via bicarbonate countertransport | Bicarbonate [cytoplasm] + Ursodeoxycholic acid 3-sulfate [extracellular] => Bicarbonate [extracellular] + Ursodeoxycholic acid 3-sulfate [cytoplasm] | several | - | Slco2b1 | -
UDCA3Sabc_EXP_1: Ursodeoxycholic acid 3-sulfate ABC bile acid transporter | ATP [cytoplasm] + H2O [cytoplasm] + Ursodeoxycholic acid 3-sulfate [cytoplasm] => ADP [cytoplasm] + H+ [cytoplasm] + Orthophosphate [cytoplasm] + Ursodeoxycholic acid 3-sulfate [extracellular] | several | - | Abcc3 | -
UDCA3Sabc_EXP_2: Ursodeoxycholic acid 3-sulfate ABC bile acid transporter | ATP [cytoplasm] + H2O [cytoplasm] + Ursodeoxycholic acid 3-sulfate [cytoplasm] => ADP [cytoplasm] + H+ [cytoplasm] + Orthophosphate [cytoplasm] + Ursodeoxycholic acid 3-sulfate [extracellular] | several | - | Abcc4 | -
UDCA3Sabc_EXP_3: Ursodeoxycholic acid 3-sulfate ABC bile acid transporter | ATP [cytoplasm] + H2O [cytoplasm] + Ursodeoxycholic acid 3-sulfate [cytoplasm] => ADP [cytoplasm] + H+ [cytoplasm] + Orthophosphate [cytoplasm] + Ursodeoxycholic acid 3-sulfate [extracellular] | several | - | Abcc2 | -
UDCA3Sabc_EXP_4: Ursodeoxycholic acid 3-sulfate ABC bile acid transporter | ATP [cytoplasm] + H2O [cytoplasm] + Ursodeoxycholic acid 3-sulfate [cytoplasm] => ADP [cytoplasm] + H+ [cytoplasm] + Orthophosphate [cytoplasm] + Ursodeoxycholic acid 3-sulfate [extracellular] | several | - | Abcg2 | -
r2163: Resistance-Nodulation-Cell Division (RND) TCDB:2.A.60.1.14 | Glutathionyl-Leuc4 [cytoplasm] + Bicarbonate [cytoplasm] + Taurochenodeoxycholate [extracellular] => Glutathionyl-Leuc4 [extracellular] + Bicarbonate [extracellular] + Taurochenodeoxycholate [cytoplasm] | several | - | Slco1a5 | -
TDCHOLAte_REV: Bile acid intracellular transport (reversible) | Taurochenodeoxycholate [cytoplasm] => Taurochenodeoxycholate [extracellular] | several | - | - | -
TDCHOLAte: Bile acid intracellular transport | Taurochenodeoxycholate [extracellular] => Taurochenodeoxycholate [cytoplasm] | several | - | - | -
r1028: ATP-binding Cassette (ABC) TCDB:3.A.1.201.2 | ATP [cytoplasm] + H2O [cytoplasm] + Taurochenodeoxycholate [cytoplasm] => ADP [cytoplasm] + H+ [cytoplasm] + Orthophosphate [cytoplasm] + Taurochenodeoxycholate [extracellular] | several | - | Abcb11 | -
r1497: Glycoside-Pentoside-Hexuronide (GPH):Cation Symporter TCDB:2.A.28.1.1 | 2 Sodium [extracellular] + Taurochenodeoxycholate [extracellular] => 2 Sodium [cytoplasm] + Taurochenodeoxycholate [cytoplasm] | several | - | Slc10a1 | -
r2164: Resistance-Nodulation-Cell Division (RND) TCDB:2.A.60.1.14 | 1-(S-Glutathionyl)-2,4-Dinitrobenzene [cytoplasm] + Bicarbonate [cytoplasm] + Taurochenodeoxycholate [extracellular] => 1-(S-Glutathionyl)-2,4-Dinitrobenzene [extracellular] + Bicarbonate [extracellular] + Taurochenodeoxycholate [cytoplasm] | several | - | Slco1a5 | -
r2165: Resistance-Nodulation-Cell Division (RND) TCDB:2.A.60.1.14 | S-Glutathionyl-Ethacrynic-Acid [cytoplasm] + Bicarbonate [cytoplasm] + Taurochenodeoxycholate [extracellular] => S-Glutathionyl-Ethacrynic-Acid [extracellular] + Bicarbonate [extracellular] + Taurochenodeoxycholate [cytoplasm] | several | - | Slco1a5 | -
r2168: Resistance-Nodulation-Cell Division (RND) TCDB:2.A.60.1.14 | Lithocholate [extracellular] + S-Glutathionyl-Ethacrynic-Acid [cytoplasm] + Bicarbonate [cytoplasm] => Lithocholate [cytoplasm] + S-Glutathionyl-Ethacrynic-Acid [extracellular] + Bicarbonate [extracellular] | several | - | Slco1a5 | -
r2169: Resistance-Nodulation-Cell Division (RND) TCDB:2.A.60.1.14 | Taurolithocholate [extracellular] + Glutathionyl-Leuc4 [cytoplasm] + Bicarbonate [cytoplasm] => Taurolithocholate [cytoplasm] + Glutathionyl-Leuc4 [extracellular] + Bicarbonate [extracellular] | several | - | Slco1a5 | -
r2170: Resistance-Nodulation-Cell Division (RND) TCDB:2.A.60.1.14 | Taurolithocholate [extracellular] + 1-(S-Glutathionyl)-2,4-Dinitrobenzene [cytoplasm] + Bicarbonate [cytoplasm] => Taurolithocholate [cytoplasm] + 1-(S-Glutathionyl)-2,4-Dinitrobenzene [extracellular] + Bicarbonate [extracellular] | several | - | Slco1a5 | -
r2171: Resistance-Nodulation-Cell Division (RND) TCDB:2.A.60.1.14 | Taurolithocholate [extracellular] + S-Glutathionyl-Ethacrynic-Acid [cytoplasm] + Bicarbonate [cytoplasm] => Taurolithocholate [cytoplasm] + S-Glutathionyl-Ethacrynic-Acid [extracellular] + Bicarbonate [extracellular] | several | - | Slco1a5 | -
r2172: Resistance-Nodulation-Cell Division (RND) TCDB:2.A.60.1.14 | Glycolithocholate [extracellular] + Glutathionyl-Leuc4 [cytoplasm] + Bicarbonate [cytoplasm] => Glycolithocholate [cytoplasm] + Glutathionyl-Leuc4 [extracellular] + Bicarbonate [extracellular] | several | - | Slco1a5 | -
r2173: Resistance-Nodulation-Cell Division (RND) TCDB:2.A.60.1.14 | Glycolithocholate [extracellular] + 1-(S-Glutathionyl)-2,4-Dinitrobenzene [cytoplasm] + Bicarbonate [cytoplasm] => Glycolithocholate [cytoplasm] + 1-(S-Glutathionyl)-2,4-Dinitrobenzene [extracellular] + Bicarbonate [extracellular] | several | - | Slco1a5 | -
r2174: Resistance-Nodulation-Cell Division (RND) TCDB:2.A.60.1.14 | Glycolithocholate [extracellular] + S-Glutathionyl-Ethacrynic-Acid [cytoplasm] + Bicarbonate [cytoplasm] => Glycolithocholate [cytoplasm] + S-Glutathionyl-Ethacrynic-Acid [extracellular] + Bicarbonate [extracellular] | several | - | Slco1a5 | -
r2177: Resistance-Nodulation-Cell Division (RND) TCDB:2.A.60.1.14 | Ursodeoxycholate [extracellular] + S-Glutathionyl-Ethacrynic-Acid [cytoplasm] + Bicarbonate [cytoplasm] => Ursodeoxycholate [cytoplasm] + S-Glutathionyl-Ethacrynic-Acid [extracellular] + Bicarbonate [extracellular] | several | - | Slco1a5 | -
r2178: Resistance-Nodulation-Cell Division (RND) TCDB:2.A.60.1.14 | Tauroursodeoxycholate [extracellular] + Glutathionyl-Leuc4 [cytoplasm] + Bicarbonate [cytoplasm] => Tauroursodeoxycholate [cytoplasm] + Glutathionyl-Leuc4 [extracellular] + Bicarbonate [extracellular] | several | - | Slco1a5 | -
r2179: Resistance-Nodulation-Cell Division (RND) TCDB:2.A.60.1.14 | Tauroursodeoxycholate [extracellular] + 1-(S-Glutathionyl)-2,4-Dinitrobenzene [cytoplasm] + Bicarbonate [cytoplasm] => Tauroursodeoxycholate [cytoplasm] + 1-(S-Glutathionyl)-2,4-Dinitrobenzene [extracellular] + Bicarbonate [extracellular] | several | - | Slco1a5 | -
r2180: Resistance-Nodulation-Cell Division (RND) TCDB:2.A.60.1.14 | Tauroursodeoxycholate [extracellular] + S-Glutathionyl-Ethacrynic-Acid [cytoplasm] + Bicarbonate [cytoplasm] => Tauroursodeoxycholate [cytoplasm] + S-Glutathionyl-Ethacrynic-Acid [extracellular] + Bicarbonate [extracellular] | several | - | Slco1a5 | -
r2181: Resistance-Nodulation-Cell Division (RND) TCDB:2.A.60.1.14 | Glycoursodeoxycholate [extracellular] + Glutathionyl-Leuc4 [cytoplasm] + Bicarbonate [cytoplasm] => Glycoursodeoxycholate [cytoplasm] + Glutathionyl-Leuc4 [extracellular] + Bicarbonate [extracellular] | several | - | Slco1a5 | -
r2182: Resistance-Nodulation-Cell Division (RND) TCDB:2.A.60.1.14 | Glycoursodeoxycholate [extracellular] + 1-(S-Glutathionyl)-2,4-Dinitrobenzene [cytoplasm] + Bicarbonate [cytoplasm] => Glycoursodeoxycholate [cytoplasm] + 1-(S-Glutathionyl)-2,4-Dinitrobenzene [extracellular] + Bicarbonate [extracellular] | several | - | Slco1a5 | -
r2183: Resistance-Nodulation-Cell Division (RND) TCDB:2.A.60.1.14 | Glycoursodeoxycholate [extracellular] + S-Glutathionyl-Ethacrynic-Acid [cytoplasm] + Bicarbonate [cytoplasm] => Glycoursodeoxycholate [cytoplasm] + S-Glutathionyl-Ethacrynic-Acid [extracellular] + Bicarbonate [extracellular] | several | - | Slco1a5 | -
r2184: Resistance-Nodulation-Cell Division (RND) TCDB:2.A.60.1.14 | Sulfoglycolithocholate [extracellular] + Glutathionyl-Leuc4 [cytoplasm] + Bicarbonate [cytoplasm] => Sulfoglycolithocholate [cytoplasm] + Glutathionyl-Leuc4 [extracellular] + Bicarbonate [extracellular] | several | - | Slco1a5 | -
r2185: Resistance-Nodulation-Cell Division (RND) TCDB:2.A.60.1.14 | Sulfoglycolithocholate [extracellular] + 1-(S-Glutathionyl)-2,4-Dinitrobenzene [cytoplasm] + Bicarbonate [cytoplasm] => Sulfoglycolithocholate [cytoplasm] + 1-(S-Glutathionyl)-2,4-Dinitrobenzene [extracellular] + Bicarbonate [extracellular] | several | - | Slco1a5 | -
r2186: Resistance-Nodulation-Cell Division (RND) TCDB:2.A.60.1.14 | Sulfoglycolithocholate [extracellular] + S-Glutathionyl-Ethacrynic-Acid [cytoplasm] + Bicarbonate [cytoplasm] => Sulfoglycolithocholate [cytoplasm] + S-Glutathionyl-Ethacrynic-Acid [extracellular] + Bicarbonate [extracellular] | several | - | Slco1a5 | -
r2187: Resistance-Nodulation-Cell Division (RND) TCDB:2.A.60.1.14 | Sulfotaurolithocholate [extracellular] + Glutathionyl-Leuc4 [cytoplasm] + Bicarbonate [cytoplasm] => Sulfotaurolithocholate [cytoplasm] + Glutathionyl-Leuc4 [extracellular] + Bicarbonate [extracellular] | several | - | Slco1a5 | -
r2188: Resistance-Nodulation-Cell Division (RND) TCDB:2.A.60.1.14 | Sulfotaurolithocholate [extracellular] + 1-(S-Glutathionyl)-2,4-Dinitrobenzene [cytoplasm] + Bicarbonate [cytoplasm] => Sulfotaurolithocholate [cytoplasm] + 1-(S-Glutathionyl)-2,4-Dinitrobenzene [extracellular] + Bicarbonate [extracellular] | several | - | Slco1a5 | -
r2189: Resistance-Nodulation-Cell Division (RND) TCDB:2.A.60.1.14 | Sulfotaurolithocholate [extracellular] + S-Glutathionyl-Ethacrynic-Acid [cytoplasm] + Bicarbonate [cytoplasm] => Sulfotaurolithocholate [cytoplasm] + S-Glutathionyl-Ethacrynic-Acid [extracellular] + Bicarbonate [extracellular] | several | - | Slco1a5 | -
r2203: Resistance-Nodulation-Cell Division (RND) TCDB:2.A.60.1.14 | Glutathionyl-Leuc4 [cytoplasm] + Bilirubin [extracellular] + Bicarbonate [cytoplasm] => Glutathionyl-Leuc4 [extracellular] + Bilirubin [cytoplasm] + Bicarbonate [extracellular] | several | - | Slco1a5 | -
r2204: Resistance-Nodulation-Cell Division (RND) TCDB:2.A.60.1.14 | 1-(S-Glutathionyl)-2,4-Dinitrobenzene [cytoplasm] + Bilirubin [extracellular] + Bicarbonate [cytoplasm] => 1-(S-Glutathionyl)-2,4-Dinitrobenzene [extracellular] + Bilirubin [cytoplasm] + Bicarbonate [extracellular] | several | - | Slco1a5 | -
r2205: Resistance-Nodulation-Cell Division (RND) TCDB:2.A.60.1.14 | S-Glutathionyl-Ethacrynic-Acid [cytoplasm] + Bilirubin [extracellular] + Bicarbonate [cytoplasm] => S-Glutathionyl-Ethacrynic-Acid [extracellular] + Bilirubin [cytoplasm] + Bicarbonate [extracellular] | several | - | Slco1a5 | -
r2206: Resistance-Nodulation-Cell Division (RND) TCDB:2.A.60.1.14 | Glutathionyl-Leuc4 [cytoplasm] + Bicarbonate [cytoplasm] + L-Thyroxine [extracellular] => Glutathionyl-Leuc4 [extracellular] + Bicarbonate [extracellular] + L-Thyroxine [cytoplasm] | several | - | Slco1a5 | -
THYOXt2_REV: T4 transport via facilitated diffusion (reversible) | L-Thyroxine [cytoplasm] => L-Thyroxine [extracellular] | several | - | Slc16a2 | -
THYOXt2: T4 transport via facilitated diffusion | L-Thyroxine [extracellular] => L-Thyroxine [cytoplasm] | several | - | Slc16a2 | -
r2207: Resistance-Nodulation-Cell Division (RND) TCDB:2.A.60.1.14 | 1-(S-Glutathionyl)-2,4-Dinitrobenzene [cytoplasm] + Bicarbonate [cytoplasm] + L-Thyroxine [extracellular] => 1-(S-Glutathionyl)-2,4-Dinitrobenzene [extracellular] + Bicarbonate [extracellular] + L-Thyroxine [cytoplasm] | several | - | Slco1a5 | -
r2208: Resistance-Nodulation-Cell Division (RND) TCDB:2.A.60.1.14 | S-Glutathionyl-Ethacrynic-Acid [cytoplasm] + Bicarbonate [cytoplasm] + L-Thyroxine [extracellular] => S-Glutathionyl-Ethacrynic-Acid [extracellular] + Bicarbonate [extracellular] + L-Thyroxine [cytoplasm] | several | - | Slco1a5 | -
r2209: Resistance-Nodulation-Cell Division (RND) TCDB:2.A.60.1.14 | Glutathionyl-Leuc4 [cytoplasm] + Bicarbonate [cytoplasm] + 3,3,5-Triiodo-L-Thyronine [extracellular] => Glutathionyl-Leuc4 [extracellular] + Bicarbonate [extracellular] + 3,3,5-Triiodo-L-Thyronine [cytoplasm] | several | - | Slco1a5 | -
TRIODTHYt2_REV: T3 transport via facilitated diffusion (reversible) | 3,3,5-Triiodo-L-Thyronine [cytoplasm] => 3,3,5-Triiodo-L-Thyronine [extracellular] | several | - | Slc16a2 | -
TRIODTHYt2: T3 transport via facilitated diffusion | 3,3,5-Triiodo-L-Thyronine [extracellular] => 3,3,5-Triiodo-L-Thyronine [cytoplasm] | several | - | Slc16a2 | -
r2210: Resistance-Nodulation-Cell Division (RND) TCDB:2.A.60.1.14 | 1-(S-Glutathionyl)-2,4-Dinitrobenzene [cytoplasm] + Bicarbonate [cytoplasm] + 3,3,5-Triiodo-L-Thyronine [extracellular] => 1-(S-Glutathionyl)-2,4-Dinitrobenzene [extracellular] + Bicarbonate [extracellular] + 3,3,5-Triiodo-L-Thyronine [cytoplasm] | several | - | Slco1a5 | -
r2211: Resistance-Nodulation-Cell Division (RND) TCDB:2.A.60.1.14 | S-Glutathionyl-Ethacrynic-Acid [cytoplasm] + Bicarbonate [cytoplasm] + 3,3,5-Triiodo-L-Thyronine [extracellular] => S-Glutathionyl-Ethacrynic-Acid [extracellular] + Bicarbonate [extracellular] + 3,3,5-Triiodo-L-Thyronine [cytoplasm] | several | - | Slco1a5 | -
r2215: Resistance-Nodulation-Cell Division (RND) TCDB:2.A.60.1.14 | Glutathionyl-Leuc4 [cytoplasm] + Bicarbonate [cytoplasm] + Prostaglandin E2 [extracellular] => Glutathionyl-Leuc4 [extracellular] + Bicarbonate [extracellular] + Prostaglandin E2 [cytoplasm] | several | - | Slco1a5 | -
PROSTGE2t2_REV_EXP_1: Prostaglandin uniport (reversible) | Prostaglandin E2 [cytoplasm] => Prostaglandin E2 [extracellular] | several | - | Slc22a2 | -
PROSTGE2t2_EXP_1: Prostaglandin uniport | Prostaglandin E2 [extracellular] => Prostaglandin E2 [cytoplasm] | several | - | Slc22a2 | -
PROSTGE2t2_REV_EXP_2: Prostaglandin uniport (reversible) | Prostaglandin E2 [cytoplasm] => Prostaglandin E2 [extracellular] | several | - | Slc22a1 | -
PROSTGE2t2_EXP_2: Prostaglandin uniport | Prostaglandin E2 [extracellular] => Prostaglandin E2 [cytoplasm] | several | - | Slc22a1 | -
PROSTGE2t3: Prostaglandine E2 transport (ATP-dependent) | ATP [cytoplasm] + H2O [cytoplasm] + Prostaglandin E2 [cytoplasm] => ADP [cytoplasm] + H+ [cytoplasm] + Orthophosphate [cytoplasm] + Prostaglandin E2 [extracellular] | several | - | Abcc4 | -
r2216: Resistance-Nodulation-Cell Division (RND) TCDB:2.A.60.1.14 | 1-(S-Glutathionyl)-2,4-Dinitrobenzene [cytoplasm] + Bicarbonate [cytoplasm] + Prostaglandin E2 [extracellular] => 1-(S-Glutathionyl)-2,4-Dinitrobenzene [extracellular] + Bicarbonate [extracellular] + Prostaglandin E2 [cytoplasm] | several | - | Slco1a5 | -
r2217: Resistance-Nodulation-Cell Division (RND) TCDB:2.A.60.1.14 | S-Glutathionyl-Ethacrynic-Acid [cytoplasm] + Bicarbonate [cytoplasm] + Prostaglandin E2 [extracellular] => S-Glutathionyl-Ethacrynic-Acid [extracellular] + Bicarbonate [extracellular] + Prostaglandin E2 [cytoplasm] | several | - | Slco1a5 | -
r2220: Resistance-Nodulation-Cell Division (RND) TCDB:2.A.60.1.5 | S-Glutathionyl-Ethacrynic-Acid [cytoplasm] + Arachidonate [extracellular] + Bicarbonate [cytoplasm] => S-Glutathionyl-Ethacrynic-Acid [extracellular] + Arachidonate [cytoplasm] + Bicarbonate [extracellular] | several | - | Slco2b1 | -
r2221: Resistance-Nodulation-Cell Division (RND) TCDB:2.A.60.1.5 | Glutathionyl-Leuc4 [cytoplasm] + Bicarbonate [cytoplasm] + Leukotriene C4 [extracellular] => Glutathionyl-Leuc4 [extracellular] + Bicarbonate [extracellular] + Leukotriene C4 [cytoplasm] | several | - | Slco2b1 | -
r2341_REV_EXP_1: Organic anion transporter 5 Utilized transport (reversible) | Leukotriene C4 [cytoplasm] => Leukotriene C4 [extracellular] | several | - | Slc22a27 | -
LEUKABCtc: Leukotriene Transport by ABCa8 | ATP [cytoplasm] + H2O [cytoplasm] + Leukotriene C4 [extracellular] => ADP [cytoplasm] + H+ [cytoplasm] + Leukotriene C4 [cytoplasm] + Orthophosphate [cytoplasm] | several | - | Abca8b | -
r2341_REV_EXP_2: Organic anion transporter 5 Utilized transport (reversible) | Leukotriene C4 [cytoplasm] => Leukotriene C4 [extracellular] | several | - | Slc22a19 | -
r2222: Resistance-Nodulation-Cell Division (RND) TCDB:2.A.60.1.5 | 1-(S-Glutathionyl)-2,4-Dinitrobenzene [cytoplasm] + Bicarbonate [cytoplasm] + Leukotriene C4 [extracellular] => 1-(S-Glutathionyl)-2,4-Dinitrobenzene [extracellular] + Bicarbonate [extracellular] + Leukotriene C4 [cytoplasm] | several | - | Slco2b1 | -
r2341_REV_EXP_3: Organic anion transporter 5 Utilized transport (reversible) | Leukotriene C4 [cytoplasm] => Leukotriene C4 [extracellular] | several | - | Slc22a26 | -
r2223: Resistance-Nodulation-Cell Division (RND) TCDB:2.A.60.1.5 | S-Glutathionyl-Ethacrynic-Acid [cytoplasm] + Bicarbonate [cytoplasm] + Leukotriene C4 [extracellular] => S-Glutathionyl-Ethacrynic-Acid [extracellular] + Bicarbonate [extracellular] + Leukotriene C4 [cytoplasm] | several | - | Slco2b1 | -
r2341_REV_EXP_4: Organic anion transporter 5 Utilized transport (reversible) | Leukotriene C4 [cytoplasm] => Leukotriene C4 [extracellular] | several | - | Slc22a29 | -
r2341_EXP_1: Organic anion transporter 5 Utilized transport | Leukotriene C4 [extracellular] => Leukotriene C4 [cytoplasm] | several | - | Slc22a27 | -
r2341_REV_EXP_5: Organic anion transporter 5 Utilized transport (reversible) | Leukotriene C4 [cytoplasm] => Leukotriene C4 [extracellular] | several | - | Slc22a30 | -
r2341_EXP_2: Organic anion transporter 5 Utilized transport | Leukotriene C4 [extracellular] => Leukotriene C4 [cytoplasm] | several | - | Slc22a19 | -
r2341_REV_EXP_6: Organic anion transporter 5 Utilized transport (reversible) | Leukotriene C4 [cytoplasm] => Leukotriene C4 [extracellular] | several | - | Slc22a28 | -
r2341_EXP_3: Organic anion transporter 5 Utilized transport | Leukotriene C4 [extracellular] => Leukotriene C4 [cytoplasm] | several | - | Slc22a26 | -
r2341_EXP_4: Organic anion transporter 5 Utilized transport | Leukotriene C4 [extracellular] => Leukotriene C4 [cytoplasm] | several | - | Slc22a29 | -
r2341_EXP_5: Organic anion transporter 5 Utilized transport | Leukotriene C4 [extracellular] => Leukotriene C4 [cytoplasm] | several | - | Slc22a30 | -
r2341_EXP_6: Organic anion transporter 5 Utilized transport | Leukotriene C4 [extracellular] => Leukotriene C4 [cytoplasm] | several | - | Slc22a28 | -
r2233: Resistance-Nodulation-Cell Division (RND) TCDB:2.A.60.1.5 | Glutathionyl-Leuc4 [cytoplasm] + Bicarbonate [cytoplasm] + Leukotriene D4 [extracellular] => Glutathionyl-Leuc4 [extracellular] + Bicarbonate [extracellular] + Leukotriene D4 [cytoplasm] | several | - | Slco2b1 | -
LEUKTRD4t_REV: Leukotriene D4 transport (reversible) | Leukotriene D4 [cytoplasm] => Leukotriene D4 [extracellular] | several | - | - | -
LEUKTRD4t: Leukotriene D4 transport | Leukotriene D4 [extracellular] => Leukotriene D4 [cytoplasm] | several | - | - | -
r2234: Resistance-Nodulation-Cell Division (RND) TCDB:2.A.60.1.5 | 1-(S-Glutathionyl)-2,4-Dinitrobenzene [cytoplasm] + Bicarbonate [cytoplasm] + Leukotriene D4 [extracellular] => 1-(S-Glutathionyl)-2,4-Dinitrobenzene [extracellular] + Bicarbonate [extracellular] + Leukotriene D4 [cytoplasm] | several | - | Slco2b1 | -
r2235: Resistance-Nodulation-Cell Division (RND) TCDB:2.A.60.1.5 | S-Glutathionyl-Ethacrynic-Acid [cytoplasm] + Bicarbonate [cytoplasm] + Leukotriene D4 [extracellular] => S-Glutathionyl-Ethacrynic-Acid [extracellular] + Bicarbonate [extracellular] + Leukotriene D4 [cytoplasm] | several | - | Slco2b1 | -
LEUKTRA4t_REV_EXP_1: Leukotriene A4 transmembrane (homo sapiens) transport (reversible) | Leukotriene A4 [cytoplasm] => Leukotriene A4 [extracellular] | several | - | Slc22a27 | -
LEUKTRA4t_EXP_1: Leukotriene A4 transmembrane (homo sapiens) transport | Leukotriene A4 [extracellular] => Leukotriene A4 [cytoplasm] | several | - | Slc22a27 | -
LEUKTRA4t_REV_EXP_2: Leukotriene A4 transmembrane (homo sapiens) transport (reversible) | Leukotriene A4 [cytoplasm] => Leukotriene A4 [extracellular] | several | - | Slc22a19 | -
LEUKTRA4t_EXP_2: Leukotriene A4 transmembrane (homo sapiens) transport | Leukotriene A4 [extracellular] => Leukotriene A4 [cytoplasm] | several | - | Slc22a19 | -
LEUKTRA4t_REV_EXP_3: Leukotriene A4 transmembrane (homo sapiens) transport (reversible) | Leukotriene A4 [cytoplasm] => Leukotriene A4 [extracellular] | several | - | Slc22a26 | -
LEUKTRA4t_EXP_3: Leukotriene A4 transmembrane (homo sapiens) transport | Leukotriene A4 [extracellular] => Leukotriene A4 [cytoplasm] | several | - | Slc22a26 | -
LEUKTRA4t_REV_EXP_4: Leukotriene A4 transmembrane (homo sapiens) transport (reversible) | Leukotriene A4 [cytoplasm] => Leukotriene A4 [extracellular] | several | - | Slc22a29 | -
LEUKTRA4t_EXP_4: Leukotriene A4 transmembrane (homo sapiens) transport | Leukotriene A4 [extracellular] => Leukotriene A4 [cytoplasm] | several | - | Slc22a29 | -
LEUKTRA4t_REV_EXP_5: Leukotriene A4 transmembrane (homo sapiens) transport (reversible) | Leukotriene A4 [cytoplasm] => Leukotriene A4 [extracellular] | several | - | Slc22a30 | -
LEUKTRA4t_EXP_5: Leukotriene A4 transmembrane (homo sapiens) transport | Leukotriene A4 [extracellular] => Leukotriene A4 [cytoplasm] | several | - | Slc22a30 | -
LEUKTRA4t_REV_EXP_6: Leukotriene A4 transmembrane (homo sapiens) transport (reversible) | Leukotriene A4 [cytoplasm] => Leukotriene A4 [extracellular] | several | - | Slc22a28 | -
LEUKTRA4t_EXP_6: Leukotriene A4 transmembrane (homo sapiens) transport | Leukotriene A4 [extracellular] => Leukotriene A4 [cytoplasm] | several | - | Slc22a28 | -
r2242: Resistance-Nodulation-Cell Division (RND) TCDB:2.A.60.1.5 | Glutathionyl-Leuc4 [cytoplasm] + Bicarbonate [cytoplasm] + Leukotriene A4 [extracellular] => Glutathionyl-Leuc4 [extracellular] + Bicarbonate [extracellular] + Leukotriene A4 [cytoplasm] | several | - | Slco2b1 | -
r2243: Resistance-Nodulation-Cell Division (RND) TCDB:2.A.60.1.5 | 1-(S-Glutathionyl)-2,4-Dinitrobenzene [cytoplasm] + Bicarbonate [cytoplasm] + Leukotriene A4 [extracellular] => 1-(S-Glutathionyl)-2,4-Dinitrobenzene [extracellular] + Bicarbonate [extracellular] + Leukotriene A4 [cytoplasm] | several | - | Slco2b1 | -
r2244: Resistance-Nodulation-Cell Division (RND) TCDB:2.A.60.1.5 | S-Glutathionyl-Ethacrynic-Acid [cytoplasm] + Bicarbonate [cytoplasm] + Leukotriene A4 [extracellular] => S-Glutathionyl-Ethacrynic-Acid [extracellular] + Bicarbonate [extracellular] + Leukotriene A4 [cytoplasm] | several | - | Slco2b1 | -
WHARACHDt: Transport of W-Hydroxyl Arachidonic Acid, Active Transport | ATP [cytoplasm] + H2O [cytoplasm] + W-Hydroxyl Arachidonic Acid [cytoplasm] => ADP [cytoplasm] + H+ [cytoplasm] + Orthophosphate [cytoplasm] + W-Hydroxyl Arachidonic Acid [extracellular] | several | - | - | -
r2236: Resistance-Nodulation-Cell Division (RND) TCDB:2.A.60.1.5 | Glutathionyl-Leuc4 [cytoplasm] + Bicarbonate [cytoplasm] + W-Hydroxyl Arachidonic Acid [extracellular] => Glutathionyl-Leuc4 [extracellular] + Bicarbonate [extracellular] + W-Hydroxyl Arachidonic Acid [cytoplasm] | several | - | Slco2b1 | -
r2346_REV_EXP_1: Organic anion transporter 5 Utilized transport (reversible) | W-Hydroxyl Arachidonic Acid [cytoplasm] => W-Hydroxyl Arachidonic Acid [extracellular] | several | - | Slc22a27 | -
r2237: Resistance-Nodulation-Cell Division (RND) TCDB:2.A.60.1.5 | 1-(S-Glutathionyl)-2,4-Dinitrobenzene [cytoplasm] + Bicarbonate [cytoplasm] + W-Hydroxyl Arachidonic Acid [extracellular] => 1-(S-Glutathionyl)-2,4-Dinitrobenzene [extracellular] + Bicarbonate [extracellular] + W-Hydroxyl Arachidonic Acid [cytoplasm] | several | - | Slco2b1 | -
r2346_REV_EXP_2: Organic anion transporter 5 Utilized transport (reversible) | W-Hydroxyl Arachidonic Acid [cytoplasm] => W-Hydroxyl Arachidonic Acid [extracellular] | several | - | Slc22a19 | -
r2238: Resistance-Nodulation-Cell Division (RND) TCDB:2.A.60.1.5 | S-Glutathionyl-Ethacrynic-Acid [cytoplasm] + Bicarbonate [cytoplasm] + W-Hydroxyl Arachidonic Acid [extracellular] => S-Glutathionyl-Ethacrynic-Acid [extracellular] + Bicarbonate [extracellular] + W-Hydroxyl Arachidonic Acid [cytoplasm] | several | - | Slco2b1 | -
r2346_REV_EXP_3: Organic anion transporter 5 Utilized transport (reversible) | W-Hydroxyl Arachidonic Acid [cytoplasm] => W-Hydroxyl Arachidonic Acid [extracellular] | several | - | Slc22a26 | -
r2346_EXP_1: Organic anion transporter 5 Utilized transport | W-Hydroxyl Arachidonic Acid [extracellular] => W-Hydroxyl Arachidonic Acid [cytoplasm] | several | - | Slc22a27 | -
r2346_REV_EXP_4: Organic anion transporter 5 Utilized transport (reversible) | W-Hydroxyl Arachidonic Acid [cytoplasm] => W-Hydroxyl Arachidonic Acid [extracellular] | several | - | Slc22a29 | -
r2346_EXP_2: Organic anion transporter 5 Utilized transport | W-Hydroxyl Arachidonic Acid [extracellular] => W-Hydroxyl Arachidonic Acid [cytoplasm] | several | - | Slc22a19 | -
r2346_REV_EXP_5: Organic anion transporter 5 Utilized transport (reversible) | W-Hydroxyl Arachidonic Acid [cytoplasm] => W-Hydroxyl Arachidonic Acid [extracellular] | several | - | Slc22a30 | -
r2346_EXP_3: Organic anion transporter 5 Utilized transport | W-Hydroxyl Arachidonic Acid [extracellular] => W-Hydroxyl Arachidonic Acid [cytoplasm] | several | - | Slc22a26 | -
r2346_REV_EXP_6: Organic anion transporter 5 Utilized transport (reversible) | W-Hydroxyl Arachidonic Acid [cytoplasm] => W-Hydroxyl Arachidonic Acid [extracellular] | several | - | Slc22a28 | -
r2346_EXP_4: Organic anion transporter 5 Utilized transport | W-Hydroxyl Arachidonic Acid [extracellular] => W-Hydroxyl Arachidonic Acid [cytoplasm] | several | - | Slc22a29 | -
r2346_EXP_5: Organic anion transporter 5 Utilized transport | W-Hydroxyl Arachidonic Acid [extracellular] => W-Hydroxyl Arachidonic Acid [cytoplasm] | several | - | Slc22a30 | -
r2346_EXP_6: Organic anion transporter 5 Utilized transport | W-Hydroxyl Arachidonic Acid [extracellular] => W-Hydroxyl Arachidonic Acid [cytoplasm] | several | - | Slc22a28 | -
C05957t_REV: Transport of Prostaglandin J2, Lactate Antiport (reversible) | Prostaglandin J2 [extracellular] + (S)-Lactate [cytoplasm] => Prostaglandin J2 [cytoplasm] + (S)-Lactate [extracellular] | several | - | - | -
C05957t: Transport of Prostaglandin J2, Lactate Antiport | Prostaglandin J2 [cytoplasm] + (S)-Lactate [extracellular] => Prostaglandin J2 [extracellular] + (S)-Lactate [cytoplasm] | several | - | - | -
C05957td_REV: Transport of Prostaglandin J2, Diffusion (reversible) | Prostaglandin J2 [extracellular] => Prostaglandin J2 [cytoplasm] | several | - | - | -
C05957td: Transport of Prostaglandin J2, Diffusion | Prostaglandin J2 [cytoplasm] => Prostaglandin J2 [extracellular] | several | - | - | -
CE0955te_REV: Transport of 6-Oxo-Prostaglandin F1Alpha, Lactate Antiport (reversible) | 6-Oxo-Prostaglandin F1Alpha [extracellular] + (S)-Lactate [cytoplasm] => 6-Oxo-Prostaglandin F1Alpha [cytoplasm] + (S)-Lactate [extracellular] | several | - | - | -
CE0955te: Transport of 6-Oxo-Prostaglandin F1Alpha, Lactate Antiport | 6-Oxo-Prostaglandin F1Alpha [cytoplasm] + (S)-Lactate [extracellular] => 6-Oxo-Prostaglandin F1Alpha [extracellular] + (S)-Lactate [cytoplasm] | several | - | - | -
CE5304t_REV: Transport of 15-Deoxy-Pgd2, Antiport with Lactate (reversible) | 15-Deoxy-Pgd2 [extracellular] + (S)-Lactate [cytoplasm] => 15-Deoxy-Pgd2 [cytoplasm] + (S)-Lactate [extracellular] | several | - | - | -
CE5304t: Transport of 15-Deoxy-Pgd2, Antiport with Lactate | 15-Deoxy-Pgd2 [cytoplasm] + (S)-Lactate [extracellular] => 15-Deoxy-Pgd2 [extracellular] + (S)-Lactate [cytoplasm] | several | - | - | -
HMR_9622: HMR 9622 | (S)-Lactate [cytoplasm] + Urate [extracellular] => (S)-Lactate [extracellular] + Urate [cytoplasm] | several | - | Slc22a12 | -
L_LACt2r_EXP_1: L lactate reversible transport via proton symport | H+ [extracellular] + (S)-Lactate [extracellular] => H+ [cytoplasm] + (S)-Lactate [cytoplasm] | several | - | Slc16a7 | -
L_LACt2r_REV_EXP_1: L lactate reversible transport via proton symport (reversible) | H+ [cytoplasm] + (S)-Lactate [cytoplasm] => H+ [extracellular] + (S)-Lactate [extracellular] | several | - | Slc16a7 | -
L_LACt2r_EXP_2: L lactate reversible transport via proton symport | H+ [extracellular] + (S)-Lactate [extracellular] => H+ [cytoplasm] + (S)-Lactate [cytoplasm] | several | - | Slc16a8 | -
L_LACt2r_REV_EXP_2: L lactate reversible transport via proton symport (reversible) | H+ [cytoplasm] + (S)-Lactate [cytoplasm] => H+ [extracellular] + (S)-Lactate [extracellular] | several | - | Slc16a8 | -
L_LACt2r_EXP_3: L lactate reversible transport via proton symport | H+ [extracellular] + (S)-Lactate [extracellular] => H+ [cytoplasm] + (S)-Lactate [cytoplasm] | several | - | Slc16a1 | -
L_LACt2r_REV_EXP_3: L lactate reversible transport via proton symport (reversible) | H+ [cytoplasm] + (S)-Lactate [cytoplasm] => H+ [extracellular] + (S)-Lactate [extracellular] | several | - | Slc16a1 | -
L_LACt2r_EXP_4: L lactate reversible transport via proton symport | H+ [extracellular] + (S)-Lactate [extracellular] => H+ [cytoplasm] + (S)-Lactate [cytoplasm] | several | - | Slc16a3 | -
L_LACt2r_REV_EXP_4: L lactate reversible transport via proton symport (reversible) | H+ [cytoplasm] + (S)-Lactate [cytoplasm] => H+ [extracellular] + (S)-Lactate [extracellular] | several | - | Slc16a3 | -
L_LACt2r_EXP_5: L lactate reversible transport via proton symport | H+ [extracellular] + (S)-Lactate [extracellular] => H+ [cytoplasm] + (S)-Lactate [cytoplasm] | several | - | Bsg | -
L_LACt2r_REV_EXP_5: L lactate reversible transport via proton symport (reversible) | H+ [cytoplasm] + (S)-Lactate [cytoplasm] => H+ [extracellular] + (S)-Lactate [extracellular] | several | - | Bsg | -
L_LACt4r: L-lactate reversible transport via sodium symport | (S)-Lactate [extracellular] + Sodium [extracellular] => (S)-Lactate [cytoplasm] + Sodium [cytoplasm] | several | - | Slc5a8 | -
L_LACt4r_REV: L-lactate reversible transport via sodium symport (reversible) | (S)-Lactate [cytoplasm] + Sodium [cytoplasm] => (S)-Lactate [extracellular] + Sodium [extracellular] | several | - | Slc5a8 | -
r2097_REV: Major Facilitator(MFS) TCDB:2.A.1.13.1 (reversible) | (S)-Lactate [extracellular] + Pyruvate [cytoplasm] => (S)-Lactate [cytoplasm] + Pyruvate [extracellular] | several | - | Slc16a1 | -
r2097: Major Facilitator(MFS) TCDB:2.A.1.13.1 | (S)-Lactate [cytoplasm] + Pyruvate [extracellular] => (S)-Lactate [extracellular] + Pyruvate [cytoplasm] | several | - | Slc16a1 | -
r2127: Major Facilitator(MFS) TCDB:2.A.1.13.1 | Butyrate [cytoplasm] + (S)-Lactate [extracellular] => Butyrate [extracellular] + (S)-Lactate [cytoplasm] | several | - | Slc16a1 | -
r2122_REV: Major Facilitator(MFS) TCDB:2.A.1.13.1 (reversible) | Butyrate [extracellular] + Propionate [cytoplasm] => Butyrate [cytoplasm] + Propionate [extracellular] | several | - | Slc16a1 | -
r2118: Major Facilitator(MFS) TCDB:2.A.1.13.1 | Butyrate [cytoplasm] + Formate [extracellular] => Butyrate [extracellular] + Formate [cytoplasm] | several | - | Slc16a1 | -
r2127_REV: Major Facilitator(MFS) TCDB:2.A.1.13.1 (reversible) | Butyrate [extracellular] + (S)-Lactate [cytoplasm] => Butyrate [cytoplasm] + (S)-Lactate [extracellular] | several | - | Slc16a1 | -
r2122: Major Facilitator(MFS) TCDB:2.A.1.13.1 | Butyrate [cytoplasm] + Propionate [extracellular] => Butyrate [extracellular] + Propionate [cytoplasm] | several | - | Slc16a1 | -
r2130: Major Facilitator(MFS) TCDB:2.A.1.13.1 | Butyrate [extracellular] + All-Trans-Retinoate [cytoplasm] => Butyrate [cytoplasm] + All-Trans-Retinoate [extracellular] | several | - | Slc16a1 | -
r2130_REV: Major Facilitator(MFS) TCDB:2.A.1.13.1 (reversible) | Butyrate [cytoplasm] + All-Trans-Retinoate [extracellular] => Butyrate [extracellular] + All-Trans-Retinoate [cytoplasm] | several | - | Slc16a1 | -
r2119: Major Facilitator(MFS) TCDB:2.A.1.13.1 | Formate [extracellular] + All-Trans-Retinoate [cytoplasm] => Formate [cytoplasm] + All-Trans-Retinoate [extracellular] | several | - | Slc16a1 | -
r2119_REV: Major Facilitator(MFS) TCDB:2.A.1.13.1 (reversible) | Formate [cytoplasm] + All-Trans-Retinoate [extracellular] => Formate [extracellular] + All-Trans-Retinoate [cytoplasm] | several | - | Slc16a1 | -
r2123: Major Facilitator(MFS) TCDB:2.A.1.13.1 | Propionate [extracellular] + All-Trans-Retinoate [cytoplasm] => Propionate [cytoplasm] + All-Trans-Retinoate [extracellular] | several | - | Slc16a1 | -
r2123_REV: Major Facilitator(MFS) TCDB:2.A.1.13.1 (reversible) | Propionate [cytoplasm] + All-Trans-Retinoate [extracellular] => Propionate [extracellular] + All-Trans-Retinoate [cytoplasm] | several | - | Slc16a1 | -
r2121: Major Facilitator(MFS) TCDB:2.A.1.13.1 | (S)-Lactate [cytoplasm] + Propionate [extracellular] => (S)-Lactate [extracellular] + Propionate [cytoplasm] | several | - | Slc16a1 | -
r2128: Major Facilitator(MFS) TCDB:2.A.1.13.1 | (S)-Lactate [extracellular] + All-Trans-Retinoate [cytoplasm] => (S)-Lactate [cytoplasm] + All-Trans-Retinoate [extracellular] | several | - | Slc16a1 | -
r2128_REV: Major Facilitator(MFS) TCDB:2.A.1.13.1 (reversible) | (S)-Lactate [cytoplasm] + All-Trans-Retinoate [extracellular] => (S)-Lactate [extracellular] + All-Trans-Retinoate [cytoplasm] | several | - | Slc16a1 | -
URATEt: Urate export from cytosol | Urate [cytoplasm] => Urate [extracellular] | several | - | - | -
r1536: ATP-binding Cassette (ABC) TCDB:3.A.1.208.7 | ATP [cytoplasm] + H2O [cytoplasm] + Urate [cytoplasm] => ADP [cytoplasm] + H+ [cytoplasm] + Orthophosphate [cytoplasm] + Urate [extracellular] | several | - | Abcc4 | -
CE0955tr_REV: Transport of 6-Oxo-Prostaglandin F1Alpha, Intracellular (reversible) | 6-Oxo-Prostaglandin F1Alpha [cytoplasm] => 6-Oxo-Prostaglandin F1Alpha [endoplasmic_reticulum] | several | - | - | -
CE0955tr: Transport of 6-Oxo-Prostaglandin F1Alpha, Intracellular | 6-Oxo-Prostaglandin F1Alpha [endoplasmic_reticulum] => 6-Oxo-Prostaglandin F1Alpha [cytoplasm] | several | - | - | -
NRPPHRVESSEC_1_EXP_1: Secretion of Noradrenaline  via Secretory Vesicle (ATP Driven) | ATP [cytoplasm] + H2O [cytoplasm] + Norepinephrine [cytoplasm] => ADP [cytoplasm] + H+ [cytoplasm] + Norepinephrine [extracellular] + Orthophosphate [cytoplasm] | several | - | Slc18a1 | -
HMR_9615_EXP_1: HMR 9615 | Sodium [extracellular] + Norepinephrine [extracellular] => Sodium [cytoplasm] + Norepinephrine [cytoplasm] | several | - | Slc6a2 | -
NRPPHRVESSEC_1_EXP_2: Secretion of Noradrenaline  via Secretory Vesicle (ATP Driven) | ATP [cytoplasm] + H2O [cytoplasm] + Norepinephrine [cytoplasm] => ADP [cytoplasm] + H+ [cytoplasm] + Norepinephrine [extracellular] + Orthophosphate [cytoplasm] | several | - | Slc18a2 | -
HMR_9615_EXP_2: HMR 9615 | Sodium [extracellular] + Norepinephrine [extracellular] => Sodium [cytoplasm] + Norepinephrine [cytoplasm] | several | - | Slc6a3 | -
NRPPHRt4_2_r_REV_EXP_1: NRPPHRt4 LPAREN 2 RPAREN r (reversible) | 2 Sodium [cytoplasm] + Norepinephrine [cytoplasm] => 2 Sodium [extracellular] + Norepinephrine [extracellular] | several | - | Slc6a2 | -
NRPPHRt4_2_r_EXP_1: NRPPHRt4 LPAREN 2 RPAREN r | 2 Sodium [extracellular] + Norepinephrine [extracellular] => 2 Sodium [cytoplasm] + Norepinephrine [cytoplasm] | several | - | Slc6a2 | -
NRPPHRt4_2_r_REV_EXP_2: NRPPHRt4 LPAREN 2 RPAREN r (reversible) | 2 Sodium [cytoplasm] + Norepinephrine [cytoplasm] => 2 Sodium [extracellular] + Norepinephrine [extracellular] | several | - | Slc6a3 | -
NRPPHRt4_2_r_EXP_2: NRPPHRt4 LPAREN 2 RPAREN r | 2 Sodium [extracellular] + Norepinephrine [extracellular] => 2 Sodium [cytoplasm] + Norepinephrine [cytoplasm] | several | - | Slc6a3 | -
NRPPHRtu_REV_EXP_1: Norepinephrine uniport (reversible) | Norepinephrine [cytoplasm] => Norepinephrine [extracellular] | several | - | Slc22a3 | -
NRPPHRtu_EXP_1: Norepinephrine uniport | Norepinephrine [extracellular] => Norepinephrine [cytoplasm] | several | - | Slc22a3 | -
NRPPHRtu_REV_EXP_2: Norepinephrine uniport (reversible) | Norepinephrine [cytoplasm] => Norepinephrine [extracellular] | several | - | Slc22a2 | -